Cardiolipin Biosynthesis CL(8:0/17:0/a-17:0/i-19:0) (SMP0302126)

Organism: Mus musculus
Category: Metabolite Pathway / Metabolic

Description
Cardiolipin (CL) is an important component of the inner mitochondrial membrane where it constitutes about 20% of the total lipid composition. It is essential for the optimal function of numerous enzymes that are involved in mitochondrial energy metabolism (Wikipedia). Cardiolipin biosynthesis occurs mainly in the mitochondria, but there also exists an alternative synthesis route for CDP-diacylglycerol that takes place in the endoplasmic reticulum. This second route may supplement this pathway. All membrane-localized enzymes are coloured dark green in the image. First, dihydroxyacetone phosphate (or glycerone phosphate) from glycolysis is used by the cytosolic enzyme glycerol-3-phosphate dehydrogenase [NAD(+)] to synthesize sn-glycerol 3-phosphate. Second, the mitochondrial outer membrane enzyme glycerol-3-phosphate acyltransferase esterifies an acyl-group to the sn-1 position of sn-glycerol 3-phosphate to form 1-acyl-sn-glycerol 3-phosphate (lysophosphatidic acid or LPA). Third, the enzyme 1-acyl-sn-glycerol-3-phosphate acyltransferase converts LPA into phosphatidic acid (PA or 1,2-diacyl-sn-glycerol 3-phosphate) by esterifying an acyl-group to the sn-2 position of the glycerol backbone. PA is then transferred to the inner mitochondrial membrane to continue cardiolipin synthesis. Fourth, magnesium-dependent phosphatidate cytidylyltransferase catalyzes the conversion of PA into CDP-diacylglycerol. Fifth, CDP-diacylglycerol--glycerol-3-phosphate 3-phosphatidyltransferase synthesizes phosphatidylglycerophosphate (PGP). Sixth, phosphatidylglycerophosphatase and protein-tyrosine phosphatase dephosphorylates PGP to form phosphatidylglycerol (PG). Last, cardiolipin synthase catalyzes the synthesis of cardiolipin by transferring a phosphatidyl group from a second CDP-diacylglycerol to PG. It requires a divalent metal cation cofactor.

References
PMID 3027100, PMID 3755721, PMID 3015943, PMID 1721057, PMID 16682971, PMID 16141072